One subsystem of Generated by homology with MetaCyc database (JunGeng/Microbiota-D3), a genome-scale metabolic model of Bacteroides ovatus: 3 reactions and 3 genes.

1. glutamate 5-kinase;gamma-glutamyl kinase, EC 2.7.2.11
   ATP + L-glutamate => ADP + gamma-L-glutamyl 5-phosphate  (system)
   Genes: proB
   Rhea 14878; KEGG R00239

2. glutamate-5-semialdehyde dehydrogenase;gamma-glutamyl phosphate reductase, EC 1.2.1.41
   gamma-L-glutamyl 5-phosphate + NADPH + H+ => L-glutamate-5-semialdehyde + NADP+ + phosphate  (system)
   Genes: Bovatus_RS18655
   Rhea 19543; KEGG R03313

3. pyrroline-5-carboxylate reductase;PCA reductase, EC 1.5.1.2
   (S)-1-pyrroline-5-carboxylate + NADH-P-OR-NOP + 2 H+ => NAD(P)+ + L-proline  (system)
   Genes: proC or proC
   Rhea 14107; KEGG R01248, R01251

Genes: Bovatus_RS18655, proB, proC

Subsystem: L-proline biosynthesis I